# Metabolic pathways - Hartmannibacter diazotrophicus (part 4 of 9)
KEGG pathway hdi01100
Organism: Hartmannibacter diazotrophicus (Prokaryotes > Bacteria > Alphaproteobacteria > Hartmannibacter)
Genes are placed on KEGG's reference pathway by orthology. The organism may not use every step.

[3-Hydroxypropionate bi-cycle (module M00376, partly present)]
(13) (S)-Malate <=> L-Malyl-CoA. Reaction R00406. No gene is listed for this step.
(14) L-Malyl-CoA <=> Acetyl-CoA + Glyoxylate. Reaction R00473 (mcl1_1, mcl1_2), as in step 10 of module M00373.
(15) From the product of step 6: Propanoyl-CoA <=> L-erythro-3-Methylmalyl-CoA. Reaction R00934 (mcl1_1, mcl1_2), as in step 9 of module M00373.
(16) L-erythro-3-Methylmalyl-CoA <=> 2-Methylfumaryl-CoA. Reaction R05076 (HDIA_0200), as in step 8 of module M00373.
(17) 2-Methylfumaryl-CoA <=> 3-Methylfumaryl-CoA. Reaction R09283. No gene is listed for this step.
(18) 3-Methylfumaryl-CoA <=> (3S)-Citramalyl-CoA. Reaction R09282. No gene is listed for this step.
(19) (3S)-Citramalyl-CoA <=> Acetyl-CoA + Pyruvate (R00237, EC 4.1.3.25). Catalysed by malyl-CoA/(S)-citramalyl-CoA lyase: mcl1_1, mcl1_2.

[Cobalamin biosynthesis, anaerobic, uroporphyrinogen III => sirohydrochlorin => cobyrinate a,c-diamide (module M00924, partly present)]
(1) Uroporphyrinogen III <=> Precorrin 2. 2 S-Adenosyl-L-methionine + Uroporphyrinogen III <=> 2 S-Adenosyl-L-homocysteine + Precorrin 2 (R03194, EC 2.1.1.107). Catalysed by uroporphyrin-III C-methyltransferase / precorrin-2 dehydrogenase / sirohydrochlorin ferrochelatase: cysG (HDIA_2371).
(2) Precorrin 2 <=> Sirohydrochlorin. Precorrin 2 + NAD+ <=> Sirohydrochlorin + NADH + H+ (R03947, EC 1.3.1.76). Catalysed by uroporphyrin-III C-methyltransferase / precorrin-2 dehydrogenase / sirohydrochlorin ferrochelatase: cysG.
(3) Sirohydrochlorin <=> Cobalt-sirohydrochlorin. Reaction R05807. No gene is listed for this step.
(4) Cobalt-sirohydrochlorin <=> Cobalt-factor III. Cobalt-sirohydrochlorin + S-Adenosyl-L-methionine <=> Cobalt-factor III + S-Adenosyl-L-homocysteine (R05808, EC 2.1.1.151). Catalysed by precorrin-2/cobalt-factor-2 C20-methyltransferase: cobI (HDIA_3060).
(5) Cobalt-factor III <=> Cobalt-precorrin 4. S-Adenosyl-L-methionine + Cobalt-factor III + Reduced acceptor <=> S-Adenosyl-L-homocysteine + Cobalt-precorrin 4 + Acceptor (R11580, EC 2.1.1.272). Catalysed by precorrin-3B C17-methyltransferase / cobalt-factor III methyltransferase: cobJ (HDIA_3061).
(6) Cobalt-precorrin 4 <=> Cobalt-precorrin 5A. Cobalt-precorrin 4 + S-Adenosyl-L-methionine <=> Cobalt-precorrin 5A + S-Adenosyl-L-homocysteine (R05810, EC 2.1.1.271). Catalysed by precorrin-4/cobalt-precorrin-4 C11-methyltransferase: cobM (HDIA_3064).
(7) Cobalt-precorrin 5A <=> Cobalt-precorrin 5B. Cobalt-precorrin 5A + H2O <=> Cobalt-precorrin 5B + Acetaldehyde (R07772, EC 3.7.1.12). Catalysed by cobalt-precorrin 5A hydrolase: cobE (HDIA_3063).
(8) Cobalt-precorrin 5B <=> Cobalt-precorrin 6. Cobalt-precorrin 5B + S-Adenosyl-L-methionine <=> Cobalt-precorrin 6 + S-Adenosyl-L-homocysteine (R07773, EC 2.1.1.195). Catalysed by cobalt-precorrin-5B (C1)-methyltransferase: cbiD (HDIA_3410).
(9) Cobalt-precorrin 6 <=> Cobalt-dihydro-precorrin 6. Cobalt-precorrin 6 + NADH + H+ <=> Cobalt-dihydro-precorrin 6 + NAD+ (R05812, EC 1.3.1.106). Catalysed by precorrin-6A/cobalt-precorrin-6A reductase: cobK (HDIA_3958).
(10) Cobalt-dihydro-precorrin 6 <=> Cobalt-precorrin 7. Cobalt-dihydro-precorrin 6 + S-Adenosyl-L-methionine <=> Cobalt-precorrin 7 + S-Adenosyl-L-homocysteine + CO2 (R07774, EC 2.1.1.196). Catalysed by precorrin-6B C5,15-methyltransferase / cobalt-precorrin-6B C5,C15-methyltransferase: cobL (HDIA_3062).
(11) Cobalt-precorrin 7 <=> Cobalt-precorrin 8. Cobalt-precorrin 7 + S-Adenosyl-L-methionine <=> Cobalt-precorrin 8 + S-Adenosyl-L-homocysteine (R07775, EC 2.1.1.289). Catalysed by precorrin-6B C5,15-methyltransferase / cobalt-precorrin-6B C5,C15-methyltransferase: cobL.
(12) Cobalt-precorrin 8 <=> Cobyrinate (R05814, EC 5.4.99.60). Catalysed by precorrin-8X/cobalt-precorrin-8 methylmutase: cobH (HDIA_3059).
(13) Cobyrinate <=> Cob(II)yrinate a,c diamide. Cobyrinate + 2 L-Glutamine + 2 ATP + 2 H2O <=> Cob(II)yrinate a,c diamide + 2 L-Glutamate + 2 ADP + 2 Orthophosphate (R05815, EC 6.3.5.11). Catalysed by cobyrinic acid a,c-diamide synthase: cobB (HDIA_3065).

[Pentose phosphate pathway (Pentose phosphate cycle) (module M00004, partly present)]
(1) beta-D-Glucose 6-phosphate <=> D-Glucono-1,5-lactone 6-phosphate. beta-D-Glucose 6-phosphate + NADP+ <=> D-Glucono-1,5-lactone 6-phosphate + NADPH + H+ (R02736, EC 1.1.1.363, 1.1.1.49). Catalysed by glucose-6-phosphate 1-dehydrogenase: zwf (HDIA_2736). Alternatively: beta-D-Glucose 6-phosphate + NAD+ <=> D-Glucono-1,5-lactone 6-phosphate + NADH + H+ (R10907, EC 1.1.1.363). Catalysed by glucose-6-phosphate 1-dehydrogenase: zwf.
(2) D-Glucono-1,5-lactone 6-phosphate <=> 6-Phospho-D-gluconate. Reaction R02035. No gene is listed for this step.
(3) 6-Phospho-D-gluconate <=> D-Ribulose 5-phosphate. 6-Phospho-D-gluconate + NADP+ <=> D-Ribulose 5-phosphate + CO2 + NADPH + H+ (R01528, EC 1.1.1.44). Catalysed by 6-phosphogluconate dehydrogenase: gntZ (HDIA_4821). Alternatively: 6-Phospho-D-gluconate + NAD+ <=> D-Ribulose 5-phosphate + CO2 + NADH + H+ (R10221, EC 1.1.1.343). Catalysed by 6-phosphogluconate dehydrogenase: gntZ.
(4) D-Ribulose 5-phosphate <=> D-Xylulose 5-phosphate. Reaction R01529 (rpe_1, rpe_2), as in step 13 of module M00165.
(5) From the product of step 3: D-Ribulose 5-phosphate <=> D-Ribose 5-phosphate. Reaction R01056 (rpiA), as in step 12 of module M00165.
(6) D-Ribose 5-phosphate + D-Xylulose 5-phosphate <=> Sedoheptulose 7-phosphate + D-Glyceraldehyde 3-phosphate. Reaction R01641 (fas2, dxs_1, tktA_1, tktA_2, tktA_3, tktB, dxs_3, tktA_4), as in step 11 of module M00165.
(7) Sedoheptulose 7-phosphate + D-Glyceraldehyde 3-phosphate <=> D-Erythrose 4-phosphate + D-Fructose 6-phosphate. Reaction R08575 (talB), as in step 9 of module M00165.
(8) D-Erythrose 4-phosphate + D-Xylulose 5-phosphate <=> D-Fructose 6-phosphate + D-Glyceraldehyde 3-phosphate. Reaction R01067 (fas2, dxs_1, tktA_1, tktA_2, tktA_3, tktB, dxs_3, tktA_4), as in step 7 of module M00165.
(9) D-Fructose 6-phosphate <=> alpha-D-Glucose 6-phosphate. alpha-D-Glucose 6-phosphate <=> D-Fructose 6-phosphate (R13199, EC 5.3.1.9). Catalysed by glucose-6-phosphate isomerase: pgi (HDIA_2737).
(10) alpha-D-Glucose 6-phosphate <=> beta-D-Glucose 6-phosphate (R02739, EC 5.3.1.9). Catalysed by glucose-6-phosphate isomerase: pgi.

[Heme biosynthesis, plants and bacteria, glutamate => heme (module M00121, partly present)]
(1) L-Glutamate <=> L-Glutamyl-tRNA(Glu). tRNA(Glu) + L-Glutamate + ATP <=> L-Glutamyl-tRNA(Glu) + Diphosphate + AMP (R05578, EC 6.1.1.17). Catalysed by glutamyl-tRNA synthetase: gltX_1 (HDIA_1410), gltX_2 (HDIA_2605).
(2) L-Glutamyl-tRNA(Glu) <=> (S)-4-Amino-5-oxopentanoate. Reaction R04109. No gene is listed for this step.
(3) (S)-4-Amino-5-oxopentanoate <=> 5-Aminolevulinate. 5-Aminolevulinate <=> (S)-4-Amino-5-oxopentanoate (R02272, EC 5.4.3.8). Catalysed by glutamate-1-semialdehyde 2,1-aminomutase: hemL2 (HDIA_0545).
(4) 5-Aminolevulinate <=> Porphobilinogen. 2 5-Aminolevulinate <=> Porphobilinogen + 2 H2O (R00036, EC 4.2.1.24). Catalysed by porphobilinogen synthase: hemB (HDIA_2600).
(5) Porphobilinogen <=> Hydroxymethylbilane. 4 Porphobilinogen + H2O <=> Hydroxymethylbilane + 4 Ammonia (R00084, EC 2.5.1.61). Catalysed by hydroxymethylbilane synthase: hemC (HDIA_0335).
(6) Hydroxymethylbilane <=> Uroporphyrinogen III. Hydroxymethylbilane <=> Uroporphyrinogen III + H2O (R03165, EC 4.2.1.75). Catalysed by uroporphyrinogen-III synthase: hemD (HDIA_0336).
(7) Uroporphyrinogen III <=> Coproporphyrinogen III. Uroporphyrinogen III <=> Coproporphyrinogen III + 4 CO2 (R03197, EC 4.1.1.37). Catalysed by uroporphyrinogen decarboxylase: hemE (HDIA_4644).
(8) Coproporphyrinogen III <=> Protoporphyrinogen IX. Coproporphyrinogen III + Oxygen <=> Protoporphyrinogen IX + 2 CO2 + 2 H2O (R03220, EC 1.3.3.3). Catalysed by coproporphyrinogen III oxidase: hemF (HDIA_3011). Alternatively: Coproporphyrinogen III + 2 S-Adenosyl-L-methionine <=> Protoporphyrinogen IX + 2 CO2 + 2 L-Methionine + 2 5'-Deoxyadenosine (R06895, EC 1.3.98.3). Catalysed by oxygen-independent coproporphyrinogen III oxidase: hemN_1 (HDIA_4773).
(9) Protoporphyrinogen IX <=> Protoporphyrin. Protoporphyrinogen IX + 3 Acceptor <=> Protoporphyrin + 3 Reduced acceptor (R12605, EC 1.3.99.-). Catalysed by protoporphyrinogen IX oxidase: HDIA_4643.
(10) Protoporphyrin <=> Heme. Protoporphyrin + Fe2+ <=> Heme + 2 H+ (R00310, EC 4.98.1.1). Catalysed by protoporphyrin/coproporphyrin ferrochelatase: hemH (HDIA_4090).

[Reductive citrate cycle (Arnon-Buchanan cycle) (module M00173, partly present)]
(1) Acetyl-CoA <=> Pyruvate. Reaction R01196 or R10866. No gene is listed for this step.
(2) Pyruvate <=> Phosphoenolpyruvate. Reaction R00206 (ppdK_1, ppdK_2), as in step 2 of module M00169.
(3) Phosphoenolpyruvate <=> Oxaloacetate. Orthophosphate + Oxaloacetate <=> H2O + Phosphoenolpyruvate + CO2 (R00345, EC 4.1.1.31). Catalysed by phosphoenolpyruvate carboxylase: ppc_1 (HDIA_0056), ppc_2 (HDIA_4146).
* Alternative to steps 2-3: Pyruvate <=> Oxaloacetate. ATP + Pyruvate + HCO3- <=> ADP + Orthophosphate + Oxaloacetate (R00344, EC 6.4.1.1). Catalysed by pyruvate carboxylase: cfiB (HDIA_4026).
(4) Oxaloacetate <=> (S)-Malate. Reaction R00342 (mdh_2), as in step 10 of module M00009.
(5) (S)-Malate <=> Fumarate. Reaction R01082 (fumA, fumC), as in step 9 of module M00009.
(6) Fumarate <=> Succinate. Reaction R02164 (sdhA, sdhB, sdhC, HDIA_0198), as in step 8 of module M00009.
(7) Succinate <=> Succinyl-CoA. Reaction R00405 (sucD_3, sucD_4, sucC_2, sucC_3), as in step 7 of module M00009.
(8) Succinyl-CoA <=> 2-Oxoglutarate. Reaction R01197. No gene is listed for this step.
(9) 2-Oxoglutarate <=> Isocitrate. Reaction R00267 (icd), as in step 3 of module M00009.
(10) Isocitrate <=> cis-Aconitate. Reaction R01900 (acnA), as in step 2 of module M00009.
(11) cis-Aconitate <=> Citrate. Reaction R01325 (acnA), as in step 2 of module M00009.
(12) Citrate <=> (3S)-Citryl-CoA. Reaction R01322. No gene is listed for this step.
(13) (3S)-Citryl-CoA <=> Oxaloacetate + Acetyl-CoA. Reaction R00354. No gene is listed for this step.

[Cobalamin biosynthesis, aerobic, uroporphyrinogen III => precorrin 2 => cobyrinate a,c-diamide (module M00925, partly present)]
(1) Uroporphyrinogen III <=> Precorrin 2. Reaction R03194 (cysG), as in step 1 of module M00924.
(2) Precorrin 2 <=> Precorrin 3A. S-Adenosyl-L-methionine + Precorrin 2 <=> S-Adenosyl-L-homocysteine + Precorrin 3A + H+ (R03948, EC 2.1.1.130). Catalysed by precorrin-2/cobalt-factor-2 C20-methyltransferase: cobI.
(3) Precorrin 3A <=> Precorrin 3B. Precorrin 3A + Oxygen + NADH + H+ <=> Precorrin 3B + NAD+ + H2O (R05217, EC 1.14.13.83). Catalysed by precorrin-3B synthase: cobG (HDIA_3058).
(4) Precorrin 3B <=> Precorrin 4. S-Adenosyl-L-methionine + Precorrin 3B <=> S-Adenosyl-L-homocysteine + Precorrin 4 (R05180, EC 2.1.1.131). Catalysed by precorrin-3B C17-methyltransferase / cobalt-factor III methyltransferase: cobJ.
(5) Precorrin 4 <=> Precorrin 5. S-Adenosyl-L-methionine + Precorrin 4 <=> S-Adenosyl-L-homocysteine + Precorrin 5 (R05181, EC 2.1.1.133). Catalysed by precorrin-4/cobalt-precorrin-4 C11-methyltransferase: cobM.
(6) Precorrin 5 <=> Precorrin 6X. Reaction R05219. No gene is listed for this step.
(7) Precorrin 6X <=> Precorrin 6Y. Precorrin 6Y + NADP+ <=> Precorrin 6X + NADPH + H+ (R05150, EC 1.3.1.54). Catalysed by precorrin-6A/cobalt-precorrin-6A reductase: cobK.
(8) Precorrin 6Y <=> Precorrin 8X. 2 S-Adenosyl-L-methionine + Precorrin 6Y <=> 2 S-Adenosyl-L-homocysteine + Precorrin 8X + CO2 (R05149, EC 2.1.1.132). Catalysed by precorrin-6B C5,15-methyltransferase / cobalt-precorrin-6B C5,C15-methyltransferase: cobL.
(9) Precorrin 8X <=> Hydrogenobyrinate (R05177, EC 5.4.99.61). Catalysed by precorrin-8X/cobalt-precorrin-8 methylmutase: cobH.
(10) Hydrogenobyrinate <=> Hydrogenobyrinate a,c diamide. Hydrogenobyrinate + 2 L-Glutamine + 2 ATP + 2 H2O <=> Hydrogenobyrinate a,c diamide + 2 Orthophosphate + 2 L-Glutamate + 2 ADP (R05224, EC 6.3.5.9). Catalysed by cobyrinic acid a,c-diamide synthase: cobB.
(11) Hydrogenobyrinate a,c diamide <=> Cob(II)yrinate a,c diamide. Hydrogenobyrinate a,c diamide + Cobalt ion + ATP + H2O <=> Cob(II)yrinate a,c diamide + Orthophosphate + ADP + H+ (R05227, EC 6.6.1.2). Catalysed by cobaltochelatase CobN: cobN (HDIA_3057); cobaltochelatase CobS: cobS (HDIA_4333); cobaltochelatase CobT: cobT (HDIA_4332).

[Formaldehyde assimilation, serine pathway (module M00346, partly present)]
(1) Glycine <=> L-Serine. Reaction R00945 (glyA1_1, glyA1_2), as in step 4 of module M00975.
(2) L-Serine <=> Hydroxypyruvate. L-Serine + Glyoxylate <=> Hydroxypyruvate + Glycine (R00588, EC 2.6.1.45). Catalysed by alanine-glyoxylate transaminase / serine-glyoxylate transaminase / serine-pyruvate transaminase: HDIA_3040.
(3) Hydroxypyruvate <=> D-Glycerate. D-Glycerate + NAD+ <=> Hydroxypyruvate + NADH + H+ (R01388, EC 1.1.1.26, 1.1.1.81). Catalysed by glyoxylate reductase: HDIA_3757; glyoxylate/hydroxypyruvate reductase: ghrA_1 (HDIA_0104), ghrA_2 (HDIA_2155).
(4) D-Glycerate <=> 2-Phospho-D-glycerate. D-Glycerate + ATP <=> 2-Phospho-D-glycerate + ADP (R08572, EC 2.7.1.165). Catalysed by glycerate 2-kinase: ttuD (HDIA_0529).
(5) 2-Phospho-D-glycerate <=> Phosphoenolpyruvate. Reaction R00658 (eno), as in step 2 of module M00003.
(6) Phosphoenolpyruvate <=> Oxaloacetate. Reaction R00345 (ppc_1, ppc_2), as in step 3 of module M00173.
(7) Oxaloacetate <=> (S)-Malate. Reaction R00342 (mdh_2), as in step 10 of module M00009.
(8) (S)-Malate <=> L-Malyl-CoA. ATP + (S)-Malate + CoA <=> ADP + Orthophosphate + L-Malyl-CoA (R01256, EC 6.2.1.9). Catalysed by malate-CoA ligase subunit alpha: sucD_2 (HDIA_2219); malate-CoA ligase subunit beta: sucC_1 (HDIA_2218).
(9) L-Malyl-CoA <=> Glyoxylate. Reaction R00473 (mcl1_1, mcl1_2), as in step 10 of module M00373.
(10) Glyoxylate <=> Glycine. Reaction R00588 (HDIA_3040), as in step 2 of module M00346.

[Cobalamin biosynthesis, cobyrinate a,c-diamide => cobalamin (module M00122, partly present)]
(1) Cob(II)yrinate a,c diamide <=> Adenosyl cobyrinate a,c diamide. 2 ATP + 2 Cob(II)yrinate a,c diamide + [Reduced NADPH---hemoprotein reductase] <=> 2 Triphosphate + 2 Adenosyl cobyrinate a,c diamide + [Oxidized NADPH---hemoprotein reductase] (R12184, EC 2.5.1.17). Catalysed by cob(I)alamin adenosyltransferase: HDIA_4410; cob(I)alamin adenosyltransferase: cobO (HDIA_3052).
(2) Adenosyl cobyrinate a,c diamide <=> Adenosyl cobyrinate hexaamide. Adenosyl cobyrinate a,c diamide + 4 L-Glutamine + 4 ATP + 4 H2O <=> Adenosyl cobyrinate hexaamide + 4 L-Glutamate + 4 Orthophosphate + 4 ADP (R05225, EC 6.3.5.10). Catalysed by adenosylcobyric acid synthase: cobQ (HDIA_3409).
(3) Adenosyl cobyrinate hexaamide <=> Adenosyl cobinamide. ATP + Adenosyl cobyrinate hexaamide + (R)-1-Aminopropan-2-ol <=> ADP + Orthophosphate + Adenosyl cobinamide (R07302, EC 6.3.1.10). Catalysed by adenosylcobinamide-phosphate synthase: cobD (HDIA_3956).
(4) Adenosyl cobinamide <=> Adenosyl cobinamide phosphate. Adenosyl cobinamide + ATP <=> Adenosyl cobinamide phosphate + ADP (R05221, EC 2.7.1.156). Catalysed by adenosylcobinamide kinase / adenosylcobinamide-phosphate guanylyltransferase: cobP (HDIA_3024). Alternatively: Adenosyl cobinamide + GTP <=> Adenosyl cobinamide phosphate + GDP (R06558, EC 2.7.1.156). Catalysed by adenosylcobinamide kinase / adenosylcobinamide-phosphate guanylyltransferase: cobP.
* Alternative to steps 3-4: Adenosyl cobyrinate hexaamide <=> Adenosyl cobinamide phosphate. Adenosyl cobyrinate hexaamide + D-1-Aminopropan-2-ol O-phosphate + ATP <=> Adenosyl cobinamide phosphate + ADP + Orthophosphate (R06529, EC 6.3.1.10). Catalysed by adenosylcobinamide-phosphate synthase: cobD.
(5) Adenosyl cobinamide phosphate <=> Adenosine-GDP-cobinamide. Adenosyl cobinamide phosphate + GTP <=> Adenosine-GDP-cobinamide + Diphosphate (R05222, EC 2.7.7.62). Catalysed by adenosylcobinamide kinase / adenosylcobinamide-phosphate guanylyltransferase: cobP.
(6) New starting compound: Dimethylbenzimidazole <=> N1-(5-Phospho-alpha-D-ribosyl)-5,6-dimethylbenzimidazole. Nicotinate D-ribonucleotide + Dimethylbenzimidazole <=> Nicotinate + N1-(5-Phospho-alpha-D-ribosyl)-5,6-dimethylbenzimidazole + H+ (R04148, EC 2.4.2.21). Catalysed by nicotinate-nucleotide--dimethylbenzimidazole phosphoribosyltransferase: cobU (HDIA_1552).
(7) N1-(5-Phospho-alpha-D-ribosyl)-5,6-dimethylbenzimidazole <=> alpha-Ribazole. Reaction R04594. No gene is listed for this step.
(8) Adenosine-GDP-cobinamide + alpha-Ribazole <=> Cobamide coenzyme. Cobamide coenzyme + GMP <=> Adenosine-GDP-cobinamide + alpha-Ribazole (R05223, EC 2.7.8.26). Catalysed by adenosylcobinamide-GDP ribazoletransferase: cobV (HDIA_1551).

[Riboflavin biosynthesis, plants and bacteria, GTP => riboflavin/FMN/FAD (module M00125, partly present)]
(1) GTP <=> 2,5-Diamino-6-(5-phospho-D-ribosylamino)pyrimidin-4(3H)-one. GTP + 4 H2O <=> Formate + 2,5-Diamino-6-(5-phospho-D-ribosylamino)pyrimidin-4(3H)-one + 2 Orthophosphate (R00425, EC 3.5.4.25). Catalysed by 3,4-dihydroxy 2-butanone 4-phosphate synthase / GTP cyclohydrolase II: ribBA_1 (HDIA_0081).
(2) 2,5-Diamino-6-(5-phospho-D-ribosylamino)pyrimidin-4(3H)-one <=> 5-Amino-6-(5'-phosphoribosylamino)uracil. 2,5-Diamino-6-(5-phospho-D-ribosylamino)pyrimidin-4(3H)-one + H2O <=> 5-Amino-6-(5'-phosphoribosylamino)uracil + Ammonia (R03459, EC 3.5.4.26). Catalysed by diaminohydroxyphosphoribosylaminopyrimidine deaminase / 5-amino-6-(5-phosphoribosylamino)uracil reductase: ribD (HDIA_2593).
(3) 5-Amino-6-(5'-phosphoribosylamino)uracil <=> 5-Amino-6-(5'-phospho-D-ribitylamino)uracil. 5-Amino-6-(5'-phospho-D-ribitylamino)uracil + NADP+ <=> 5-Amino-6-(5'-phosphoribosylamino)uracil + NADPH + H+ (R03458, EC 1.1.1.193). Catalysed by diaminohydroxyphosphoribosylaminopyrimidine deaminase / 5-amino-6-(5-phosphoribosylamino)uracil reductase: ribD.
(4) 5-Amino-6-(5'-phospho-D-ribitylamino)uracil <=> 5-Amino-6-(1-D-ribitylamino)uracil. Reaction R07280. No gene is listed for this step.
(5) New starting compound: D-Ribulose 5-phosphate <=> L-3,4-Dihydroxybutan-2-one 4-phosphate. D-Ribulose 5-phosphate <=> L-3,4-Dihydroxybutan-2-one 4-phosphate + Formate (R07281, EC 4.1.99.12). Catalysed by 3,4-dihydroxy 2-butanone 4-phosphate synthase: ribB (HDIA_2125); 3,4-dihydroxy 2-butanone 4-phosphate synthase / GTP cyclohydrolase II: ribBA_1.
(6) 5-Amino-6-(1-D-ribitylamino)uracil + L-3,4-Dihydroxybutan-2-one 4-phosphate <=> 6,7-Dimethyl-8-(D-ribityl)lumazine. 5-Amino-6-(1-D-ribitylamino)uracil + L-3,4-Dihydroxybutan-2-one 4-phosphate <=> 6,7-Dimethyl-8-(D-ribityl)lumazine + 2 H2O + Orthophosphate (R04457, EC 2.5.1.78). Catalysed by 6,7-dimethyl-8-ribityllumazine synthase: ribH2 (HDIA_0851), ribH1 (HDIA_2591).
(7) 6,7-Dimethyl-8-(D-ribityl)lumazine <=> Riboflavin. 2 6,7-Dimethyl-8-(D-ribityl)lumazine <=> Riboflavin + 5-Amino-6-(1-D-ribitylamino)uracil (R00066, EC 2.5.1.9). Catalysed by riboflavin synthase: ribE (HDIA_2592).
(8) Riboflavin <=> FMN. ATP + Riboflavin <=> ADP + FMN (R00549, EC 2.7.1.26). Catalysed by riboflavin kinase / FMN adenylyltransferase: ribF (HDIA_1082).
(9) FMN <=> FAD. ATP + FMN <=> Diphosphate + FAD (R00161, EC 2.7.7.2). Catalysed by riboflavin kinase / FMN adenylyltransferase: ribF.

[Deoxyribonucleotide biosynthesis, ADP/GDP/CDP/UDP => dATP/dGTP/dCTP/dUTP (module M00053, partly present)]
(1) ADP <=> dADP. dADP + Thioredoxin disulfide + H2O <=> Thioredoxin + ADP (R02017, EC 1.17.4.1). Catalysed by ribonucleoside-diphosphate reductase alpha chain: nrdJ_1 (HDIA_0846), nrdJ_2 (HDIA_1872).
(2) dADP <=> dATP. ATP + dADP <=> ADP + dATP (R01137, EC 2.7.4.6). Catalysed by nucleoside-diphosphate kinase: ndk.
(3) New starting compound: GDP <=> dGDP. dGDP + Thioredoxin disulfide + H2O <=> GDP + Thioredoxin (R02019, EC 1.17.4.1). Catalysed by ribonucleoside-diphosphate reductase alpha chain: nrdJ_1, nrdJ_2.
(4) dGDP <=> dGTP. ATP + dGDP <=> ADP + dGTP (R01857, EC 2.7.4.6). Catalysed by nucleoside-diphosphate kinase: ndk.
(5) New starting compound: CDP <=> dCDP. dCDP + Thioredoxin disulfide + H2O <=> Thioredoxin + CDP (R02024, EC 1.17.4.1). Catalysed by ribonucleoside-diphosphate reductase alpha chain: nrdJ_1, nrdJ_2.
(6) dCDP <=> dCTP. ATP + dCDP <=> ADP + dCTP (R02326, EC 2.7.4.6). Catalysed by nucleoside-diphosphate kinase: ndk.
(7) New starting compound: UDP <=> dUDP. dUDP + Thioredoxin disulfide + H2O <=> Thioredoxin + UDP (R02018, EC 1.17.4.1). Catalysed by ribonucleoside-diphosphate reductase alpha chain: nrdJ_1, nrdJ_2.
(8) dUDP <=> dUTP. ATP + dUDP <=> ADP + dUTP (R02331, EC 2.7.4.6). Catalysed by nucleoside-diphosphate kinase: ndk.

[KDO2-lipid A biosynthesis, Raetz pathway, LpxL-LpxM type (module M00060, partly present)]
(1) UDP-N-acetyl-alpha-D-glucosamine <=> UDP-3-O-(3-hydroxytetradecanoyl)-N-acetylglucosamine. (3R)-3-Hydroxytetradecanoyl-[acyl-carrier protein] + UDP-N-acetyl-alpha-D-glucosamine <=> Acyl-carrier protein + UDP-3-O-(3-hydroxytetradecanoyl)-N-acetylglucosamine (R04567, EC 2.3.1.129). Catalysed by UDP-N-acetylglucosamine acyltransferase: lpxA (HDIA_1405).
(2) UDP-3-O-(3-hydroxytetradecanoyl)-N-acetylglucosamine <=> UDP-3-O-(3-hydroxytetradecanoyl)-D-glucosamine. UDP-3-O-(3-hydroxytetradecanoyl)-N-acetylglucosamine + H2O <=> UDP-3-O-(3-hydroxytetradecanoyl)-D-glucosamine + Acetate (R04587, EC 3.5.1.108). Catalysed by UDP-3-O-[3-hydroxymyristoyl] N-acetylglucosamine deacetylase: lpxC (HDIA_2971).
(3) UDP-3-O-(3-hydroxytetradecanoyl)-D-glucosamine <=> UDP-2,3-bis(3-hydroxytetradecanoyl)glucosamine. UDP-3-O-(3-hydroxytetradecanoyl)-D-glucosamine + (3R)-3-Hydroxytetradecanoyl-[acyl-carrier protein] <=> UDP-2,3-bis(3-hydroxytetradecanoyl)glucosamine + Acyl-carrier protein (R04550, EC 2.3.1.191). Catalysed by UDP-3-O-[3-hydroxymyristoyl] glucosamine N-acyltransferase: lpxD (HDIA_1403).
(4) UDP-2,3-bis(3-hydroxytetradecanoyl)glucosamine <=> Lipid X. UDP-2,3-bis(3-hydroxytetradecanoyl)glucosamine + H2O <=> UMP + Lipid X (R04549, EC 3.6.1.54). Catalysed by UDP-2,3-diacylglucosamine hydrolase: HDIA_1406.
(5) UDP-2,3-bis(3-hydroxytetradecanoyl)glucosamine + Lipid X <=> Lipid A disaccharide. UDP-2,3-bis(3-hydroxytetradecanoyl)glucosamine + Lipid X <=> UDP + Lipid A disaccharide (R04606, EC 2.4.1.182). Catalysed by lipid-A-disaccharide synthase: lpxB (HDIA_1407).
(6) Lipid A disaccharide <=> 2,3,2'3'-Tetrakis(3-hydroxytetradecanoyl)-D-glucosaminyl-1,6-beta-D-glucosamine 1,4'-bisphosphate. ATP + Lipid A disaccharide <=> ADP + 2,3,2'3'-Tetrakis(3-hydroxytetradecanoyl)-D-glucosaminyl-1,6-beta-D-glucosamine 1,4'-bisphosphate (R04657, EC 2.7.1.130). Catalysed by tetraacyldisaccharide 4'-kinase: lpxK (HDIA_1107).
(7) 2,3,2'3'-Tetrakis(3-hydroxytetradecanoyl)-D-glucosaminyl-1,6-beta-D-glucosamine 1,4'-bisphosphate <=> 3-Deoxy-D-manno-octulosonyl-lipid IV(A). 2,3,2'3'-Tetrakis(3-hydroxytetradecanoyl)-D-glucosaminyl-1,6-beta-D-glucosamine 1,4'-bisphosphate + CMP-3-deoxy-D-manno-octulosonate <=> 3-Deoxy-D-manno-octulosonyl-lipid IV(A) + CMP (R04658, EC 2.4.99.12). Catalysed by 3-deoxy-D-manno-octulosonic-acid transferase: waaA (HDIA_1106).
(8) 3-Deoxy-D-manno-octulosonyl-lipid IV(A) <=> KDO2-lipid IVA. 3-Deoxy-D-manno-octulosonyl-lipid IV(A) + CMP-3-deoxy-D-manno-octulosonate <=> KDO2-lipid IVA + CMP (R05074, EC 2.4.99.13). Catalysed by 3-deoxy-D-manno-octulosonic-acid transferase: waaA.
(9) KDO2-lipid IVA <=> Lauroyl-KDO2-lipid IV(A). Reaction R05146. No gene is listed for this step.
(10) Lauroyl-KDO2-lipid IV(A) <=> KDO2-lipid A. Reaction R05075. No gene is listed for this step.

[Methionine biosynthesis, aspartate => homoserine => methionine (module M00017, partly present)]
(1) L-Aspartate <=> 4-Phospho-L-aspartate. Reaction R00480 (lysC), as in step 1 of module M00016.
(2) 4-Phospho-L-aspartate <=> L-Aspartate 4-semialdehyde. Reaction R02291 (asd2), as in step 2 of module M00016.
(3) L-Aspartate 4-semialdehyde <=> L-Homoserine. Reaction R01773 (hom), as in step 3 of module M00018. Alternatively: Reaction R01775 (hom), as in step 3 of module M00018.
(4) L-Homoserine <=> O-Succinyl-L-homoserine. Succinyl-CoA + L-Homoserine <=> CoA + O-Succinyl-L-homoserine (R01777, EC 2.3.1.46). Catalysed by homoserine O-acetyltransferase/O-succinyltransferase: metX (HDIA_4359).
(5) O-Succinyl-L-homoserine <=> L-Cystathionine. Reaction R03260. No gene is listed for this step.
(6) From the product of step 3: L-Homoserine <=> O-Phospho-L-homoserine. Reaction R01771 (thrB), as in step 4 of module M00018.
(7) O-Phospho-L-homoserine <=> L-Cystathionine. Reaction R13363. No gene is listed for this step.
(8) L-Cystathionine <=> L-Homocysteine. L-Cystathionine + H2O <=> L-Homocysteine + Ammonia + Pyruvate (R01286, EC 4.4.1.13). Catalysed by cysteine-S-conjugate beta-lyase: metC (HDIA_1796).
(9) L-Homocysteine <=> L-Methionine. 5-Methyltetrahydrofolate + L-Homocysteine <=> Tetrahydrofolate + L-Methionine (R00946, EC 2.1.1.13). Catalysed by 5-methyltetrahydrofolate--homocysteine methyltransferase: metH (HDIA_4181).

[C5 isoprenoid biosynthesis, non-mevalonate pathway (module M00096, partly present)]
(1) D-Glyceraldehyde 3-phosphate + Pyruvate <=> 1-Deoxy-D-xylulose 5-phosphate. Pyruvate + D-Glyceraldehyde 3-phosphate <=> 1-Deoxy-D-xylulose 5-phosphate + CO2 (R05636, EC 2.2.1.7). Catalysed by 1-deoxy-D-xylulose-5-phosphate synthase: dxs_2 (HDIA_1210).
(2) 1-Deoxy-D-xylulose 5-phosphate <=> 2-C-Methyl-D-erythritol 4-phosphate. 2-C-Methyl-D-erythritol 4-phosphate + NADP+ <=> 1-Deoxy-D-xylulose 5-phosphate + NADPH + H+ (R05688, EC 1.1.1.267). Catalysed by 1-deoxy-D-xylulose-5-phosphate reductoisomerase: dxr (HDIA_1400).
(3) 2-C-Methyl-D-erythritol 4-phosphate <=> 4-(Cytidine 5'-diphospho)-2-C-methyl-D-erythritol. 2-C-Methyl-D-erythritol 4-phosphate + CTP <=> 4-(Cytidine 5'-diphospho)-2-C-methyl-D-erythritol + Diphosphate (R05633, EC 2.7.7.60). Catalysed by 2-C-methyl-D-erythritol 4-phosphate cytidylyltransferase / 2-C-methyl-D-erythritol 2,4-cyclodiphosphate synthase: ispF (HDIA_2320).
(4) 4-(Cytidine 5'-diphospho)-2-C-methyl-D-erythritol <=> 2-Phospho-4-(cytidine 5'-diphospho)-2-C-methyl-D-erythritol. 4-(Cytidine 5'-diphospho)-2-C-methyl-D-erythritol + ATP <=> 2-Phospho-4-(cytidine 5'-diphospho)-2-C-methyl-D-erythritol + ADP (R05634, EC 2.7.1.148). Catalysed by 4-diphosphocytidyl-2-C-methyl-D-erythritol kinase: ispE (HDIA_1169).
(5) 2-Phospho-4-(cytidine 5'-diphospho)-2-C-methyl-D-erythritol <=> 2-C-Methyl-D-erythritol 2,4-cyclodiphosphate. 2-Phospho-4-(cytidine 5'-diphospho)-2-C-methyl-D-erythritol <=> 2-C-Methyl-D-erythritol 2,4-cyclodiphosphate + CMP (R05637, EC 4.6.1.12). Catalysed by 2-C-methyl-D-erythritol 4-phosphate cytidylyltransferase / 2-C-methyl-D-erythritol 2,4-cyclodiphosphate synthase: ispF.
(6) 2-C-Methyl-D-erythritol 2,4-cyclodiphosphate <=> 1-Hydroxy-2-methyl-2-butenyl 4-diphosphate. 2-C-Methyl-D-erythritol 2,4-cyclodiphosphate + 2 Reduced ferredoxin <=> 1-Hydroxy-2-methyl-2-butenyl 4-diphosphate + H2O + 2 Oxidized ferredoxin (R08689, EC 1.17.7.1). Catalysed by (E)-4-hydroxy-3-methylbut-2-enyl-diphosphate synthase: ispG (HDIA_0272). Alternatively: 1-Hydroxy-2-methyl-2-butenyl 4-diphosphate + H2O + Oxidized flavodoxin <=> 2-C-Methyl-D-erythritol 2,4-cyclodiphosphate + Reduced flavodoxin (R10859, EC 1.17.7.3). Catalysed by (E)-4-hydroxy-3-methylbut-2-enyl-diphosphate synthase: ispG.
(7) 1-Hydroxy-2-methyl-2-butenyl 4-diphosphate <=> Isopentenyl diphosphate. 1-Hydroxy-2-methyl-2-butenyl 4-diphosphate + 2 Reduced ferredoxin + 2 H+ <=> Isopentenyl diphosphate + 2 Oxidized ferredoxin + H2O (R05884, EC 1.17.7.4). Catalysed by 4-hydroxy-3-methylbut-2-en-1-yl diphosphate reductase: ispH (HDIA_1256).
(8) Isopentenyl diphosphate <=> Dimethylallyl diphosphate. Reaction R01123. No gene is listed for this step.

[Pimeloyl-ACP biosynthesis, BioC-BioH pathway, malonyl-ACP => pimeloyl-ACP (module M00572, partly present)]
(1) Malonyl-[acyl-carrier protein] <=> Malonyl-[acp] methyl ester. Reaction R09543. No gene is listed for this step.
(2) Malonyl-[acp] methyl ester <=> 3-Ketoglutaryl-[acp] methyl ester. Malonyl-[acp] methyl ester + Malonyl-[acyl-carrier protein] <=> 3-Ketoglutaryl-[acp] methyl ester + CO2 + Acyl-carrier protein (R10115, EC 2.3.1.179, 2.3.1.41). Catalysed by 3-oxoacyl-[acyl-carrier-protein] synthase I: fabB; 3-oxoacyl-[acyl-carrier-protein] synthase II: fabF.
(3) 3-Ketoglutaryl-[acp] methyl ester <=> 3-Hydroxyglutaryl-[acp] methyl ester. 3-Ketoglutaryl-[acp] methyl ester + NADPH + H+ <=> 3-Hydroxyglutaryl-[acp] methyl ester + NADP+ (R10116, EC 1.1.1.100). Catalysed by 3-oxoacyl-[acyl-carrier protein] reductase: fabG_1, fabG_3, fabG_11, fabG_12, fabG_13, fabG_16, fabG_19, HDIA_3936, fabG_22, fabG_24.
(4) 3-Hydroxyglutaryl-[acp] methyl ester <=> Enoylglutaryl-[acp] methyl ester. 3-Hydroxyglutaryl-[acp] methyl ester <=> Enoylglutaryl-[acp] methyl ester + H2O (R10117, EC 4.2.1.59). Catalysed by 3-hydroxyacyl-[acyl-carrier-protein] dehydratase: fabZ.
(5) Enoylglutaryl-[acp] methyl ester <=> Glutaryl-[acp] methyl ester. Enoylglutaryl-[acp] methyl ester + NADPH + H+ <=> Glutaryl-[acp] methyl ester + NADP+ (R10118, EC 1.3.1.10). Catalysed by enoyl-[acyl-carrier protein] reductase I: fabI_1, fabI_2, fabI_3.
(6) Glutaryl-[acp] methyl ester <=> 3-Ketopimeloyl-[acp] methyl ester. Glutaryl-[acp] methyl ester + Malonyl-[acyl-carrier protein] <=> 3-Ketopimeloyl-[acp] methyl ester + CO2 + Acyl-carrier protein (R10119, EC 2.3.1.179, 2.3.1.41). Catalysed by 3-oxoacyl-[acyl-carrier-protein] synthase I: fabB; 3-oxoacyl-[acyl-carrier-protein] synthase II: fabF.
